Pathway: Glycine, serine and threonine metabolism - Burkholderia cenocepacia DDS 22E-1
KEGG pathway bcen00260
Organism: Burkholderia cenocepacia DDS 22E-1 (Prokaryotes > Bacteria > Betaproteobacteria > Burkholderia)
Projected from a reference pathway through KEGG orthologs, so not all of it need apply to this organism.
Class: Metabolism > Amino acid metabolism

Serine is derived from 3-phospho-D-glycerate, an intermediate of glycolysis, and glycine is derived from serine. Threonine is an essential amino acid, which animals cannot synthesize. In bacteria and plants, threonine is derived from aspartate.

Betaine degradation, bacteria, betaine => pyruvate (module M00975, complete in this genome):
1) Betaine => N,N-Dimethylglycine. Betaine + NADH + H+ + Oxygen <=> N,N-Dimethylglycine + NAD+ + Formaldehyde + H2O (R13016, EC 1.14.13.251). Catalysed by glycine betaine monooxygenase A: DM39_5545; glycine betaine monooxygenase B: DM39_5546.
2) N,N-Dimethylglycine => Sarcosine. N,N-Dimethylglycine + 2 Oxidized ferredoxin + H2O <=> Sarcosine + Formaldehyde + 2 Reduced ferredoxin + 2 H+ (R13028, EC 1.5.7.3). Catalysed by N,N-dimethylglycine/sarcosine dehydrogenase: DM39_5541; N,N-dimethylglycine/sarcosine dehydrogenase ferredoxin subunit: DM39_5542; N,N-dimethylglycine/sarcosine catabolism electron transfer flavoprotein subunit alpha: DM39_5543; N,N-dimethylglycine/sarcosine catabolism electron transfer flavoprotein subunit beta: DM39_5544.
3) Sarcosine => Glycine. Sarcosine + H2O + Oxygen <=> Glycine + Formaldehyde + Hydrogen peroxide (R00610, EC 1.5.3.1). Catalysed by sarcosine oxidase, subunit alpha: DM39_5458; sarcosine oxidase, subunit beta: DM39_5456; sarcosine oxidase, subunit delta: soxD (DM39_5457); sarcosine oxidase, subunit gamma: DM39_5459. Alternatively: Sarcosine + Tetrahydrofolate + Oxygen <=> Glycine + 5,10-Methylenetetrahydrofolate + Hydrogen peroxide (R12967, EC 1.5.3.24). Catalysed by sarcosine oxidase, subunit alpha: DM39_5458; sarcosine oxidase, subunit beta: DM39_5456; sarcosine oxidase, subunit delta: soxD; sarcosine oxidase, subunit gamma: DM39_5459. Alternatively: Sarcosine + 2 Oxidized ferredoxin + H2O <=> Glycine + Formaldehyde + 2 Reduced ferredoxin + 2 H+ (R13029, EC 1.5.7.3). Catalysed by N,N-dimethylglycine/sarcosine dehydrogenase: DM39_5541; N,N-dimethylglycine/sarcosine dehydrogenase ferredoxin subunit: DM39_5542; N,N-dimethylglycine/sarcosine catabolism electron transfer flavoprotein subunit alpha: DM39_5543; N,N-dimethylglycine/sarcosine catabolism electron transfer flavoprotein subunit beta: DM39_5544.
4) Glycine <=> L-Serine. 5,10-Methylenetetrahydrofolate + Glycine + H2O <=> Tetrahydrofolate + L-Serine (R00945, EC 2.1.2.1). Catalysed by glycine hydroxymethyltransferase: glyA2 (DM39_5538), DM39_614, DM39_4973, glyA2 (DM39_6810).
5) L-Serine => Pyruvate. L-Serine <=> Pyruvate + Ammonia (R00220, EC 4.3.1.17, 4.3.1.19). Catalysed by L-serine dehydratase: DM39_29, DM39_5455; threonine dehydratase: psdht (DM39_1917), ilvA (DM39_2827), eutB (DM39_6673).

Threonine biosynthesis, aspartate => homoserine => threonine (module M00018, complete in this genome):
1) L-Aspartate => 4-Phospho-L-aspartate. ATP + L-Aspartate <=> ADP + 4-Phospho-L-aspartate (R00480, EC 2.7.2.4). Catalysed by aspartate kinase: DM39_2150.
2) 4-Phospho-L-aspartate => L-Aspartate 4-semialdehyde. L-Aspartate 4-semialdehyde + Orthophosphate + NADP+ <=> 4-Phospho-L-aspartate + NADPH + H+ (R02291, EC 1.2.1.11). Catalysed by aspartate-semialdehyde dehydrogenase: asd (DM39_3966).
3) L-Aspartate 4-semialdehyde <=> L-Homoserine. L-Homoserine + NAD+ <=> L-Aspartate 4-semialdehyde + NADH + H+ (R01773, EC 1.1.1.3). Catalysed by homoserine dehydrogenase: DM39_1816. Alternatively: L-Homoserine + NADP+ <=> L-Aspartate 4-semialdehyde + NADPH + H+ (R01775, EC 1.1.1.3). Catalysed by homoserine dehydrogenase: DM39_1816.
4) L-Homoserine => O-Phospho-L-homoserine. ATP + L-Homoserine <=> ADP + O-Phospho-L-homoserine (R01771, EC 2.7.1.39). Catalysed by homoserine kinase type II: thrB (DM39_4282).
5) O-Phospho-L-homoserine => L-Threonine. O-Phospho-L-homoserine + H2O <=> L-Threonine + Orthophosphate (R01466, EC 4.2.3.1). Catalysed by threonine synthase: thrC (DM39_1815).

Ectoine degradation, ectoine => aspartate (module M00919, complete in this genome):
1) Ectoine => N(alpha)-Acetyl-L-2,4-diaminobutyrate. Ectoine + H2O <=> N(alpha)-Acetyl-L-2,4-diaminobutyrate (R09800, EC 3.5.4.44). Catalysed by ectoine hydrolase: eutD (DM39_6671).
2) N(alpha)-Acetyl-L-2,4-diaminobutyrate => L-2,4-Diaminobutanoate. N(alpha)-Acetyl-L-2,4-diaminobutyrate + H2O <=> L-2,4-Diaminobutanoate + Acetate (R09801, EC 3.5.1.125). Catalysed by N2-acetyl-L-2,4-diaminobutanoate deacetylase: eutE (DM39_6670).
3) L-2,4-Diaminobutanoate => L-Aspartate 4-semialdehyde. L-Glutamate + L-Aspartate 4-semialdehyde <=> 2-Oxoglutarate + L-2,4-Diaminobutanoate (R06977, EC 2.6.1.76). Catalysed by L-2,4-diaminobutyrate transaminase: DM39_6667.
4) L-Aspartate 4-semialdehyde => L-Aspartate. L-Aspartate 4-semialdehyde + NAD+ + H2O <=> L-Aspartate + NADH + H+ (R09805, EC 1.2.1.-). Catalysed by aspartate-semialdehyde dehydrogenase: DM39_6668.

Serine biosynthesis, glycerate-3P => serine (module M00020, complete in this genome):
1) 3-Phospho-D-glycerate <=> 3-Phosphonooxypyruvate. 3-Phospho-D-glycerate + NAD+ <=> 3-Phosphonooxypyruvate + NADH + H+ (R01513, EC 1.1.1.95). Catalysed by D-3-phosphoglycerate dehydrogenase / 2-oxoglutarate reductase: DM39_3232, DM39_4198, DM39_5865.
2) 3-Phosphonooxypyruvate <=> O-Phospho-L-serine. O-Phospho-L-serine + 2-Oxoglutarate <=> 3-Phosphonooxypyruvate + L-Glutamate (R04173, EC 2.6.1.52). Catalysed by phosphoserine aminotransferase: serC (DM39_878).
3) O-Phospho-L-serine => L-Serine. O-Phospho-L-serine + H2O <=> L-Serine + Orthophosphate (R00582, EC 3.1.3.3). Catalysed by phosphoserine phosphatase: serB (DM39_1740).

Betaine biosynthesis, choline => betaine (module M00555, complete in this genome):
1) Choline => Betaine aldehyde. Choline + Acceptor <=> Betaine aldehyde + Reduced acceptor (R01025, EC 1.1.99.1). Catalysed by choline dehydrogenase: betA (DM39_5520), betA (DM39_6817).
2) Betaine aldehyde => Betaine. Betaine aldehyde + NAD+ + H2O <=> Betaine + NADH + 2 H+ (R02565, EC 1.2.1.8). Catalysed by betaine-aldehyde dehydrogenase: amadh1 (DM39_4870), DM39_4701, betB (DM39_5521). Alternatively: Betaine aldehyde + NADP+ + H2O <=> Betaine + NADPH + 2 H+ (R02566, EC 1.2.1.8). Catalysed by betaine-aldehyde dehydrogenase: amadh1, DM39_4701, betB.

Glycine cleavage system (module M00621, complete in this genome):
1) Glycine + Lipoylprotein <=> [Protein]-S8-aminomethyldihydrolipoyllysine + CO2 (R03425, EC 1.4.4.2). Catalysed by glycine cleavage system P protein (glycine dehydrogenase): gcvP (DM39_31), gcvP (DM39_6811).
2) [Protein]-S8-aminomethyldihydrolipoyllysine + Tetrahydrofolate <=> Dihydrolipoylprotein + 5,10-Methylenetetrahydrofolate + Ammonia (R04125, EC 2.1.2.10). Catalysed by glycine cleavage system T protein (aminomethyltransferase): gcvT (DM39_33), gcvT (DM39_6809).
3) Dihydrolipoylprotein => Lipoylprotein. Dihydrolipoylprotein + NAD+ <=> Lipoylprotein + NADH + H+ (R03815, EC 1.8.1.4). Catalysed by dihydrolipoyl dehydrogenase: lpdA (DM39_1401), lpdA (DM39_2208), lpdA (DM39_6350).
4) From the substrate of step 2: Glycine + Tetrahydrofolate => Ammonia + 5,10-Methylenetetrahydrofolate. Glycine + Tetrahydrofolate + NAD+ <=> 5,10-Methylenetetrahydrofolate + Ammonia + CO2 + NADH + H+ (R01221, EC 1.4.1.27). Catalysed by glycine cleavage system P protein (glycine dehydrogenase): gcvP; dihydrolipoyl dehydrogenase: lpdA; glycine cleavage system T protein (aminomethyltransferase): gcvT; glycine cleavage system H protein: gcvH (DM39_32), gcvH (DM39_6812).

Further reactions:
* N(gamma)-Acetyldiaminobutyrate => Ectoine. N(gamma)-Acetyldiaminobutyrate <=> H2O + Ectoine (R06979, EC 4.2.1.108). Catalysed by L-ectoine synthase: ectC (DM39_6089).
* 5-Hydroxyectoine <=> (2S,3S)-2-Acetamido-3-hydroxy-4-aminobutyrate. 5-Hydroxyectoine + H2O <=> (2S,3S)-2-Acetamido-3-hydroxy-4-aminobutyrate (R13638, EC 3.5.4.44). Catalysed by ectoine hydrolase: eutD.
* (2S,3S)-2-Acetamido-3-hydroxy-4-aminobutyrate => 4-Amino-L-allothreonine. (2S,3S)-2-Acetamido-3-hydroxy-4-aminobutyrate + H2O <=> 4-Amino-L-allothreonine + Acetate (R13639, EC 3.5.1.125). Catalysed by N2-acetyl-L-2,4-diaminobutanoate deacetylase: eutE.
* L-Threonine <=> Glycine. L-Threonine <=> Glycine + Acetaldehyde (R00751, EC 4.1.2.48). Catalysed by threonine aldolase: ltaE (DM39_5200).
* Glycine <=> L-2-Amino-3-oxobutanoic acid. Acetyl-CoA + Glycine <=> CoA + L-2-Amino-3-oxobutanoic acid (R00371, EC 2.3.1.29). Catalysed by glycine C-acetyltransferase: kbl (DM39_4993).
* Aminoacetone => Methylglyoxal. Aminoacetone + H2O + Oxygen <=> Methylglyoxal + Ammonia + Hydrogen peroxide (R02529, EC 1.4.3.4). Catalysed by monoamine oxidase: DM39_6735, DM39_6737.
* Creatine => Sarcosine. Creatine + H2O <=> Sarcosine + Urea (R01566, EC 3.5.3.3). Catalysed by creatinase: DM39_6465.
* Glycine <=> L-Allothreonine. L-Allothreonine <=> Glycine + Acetaldehyde (R06171, EC 4.1.2.48). Catalysed by threonine aldolase: ltaE.
* L-Allothreonine => L-2-Amino-3-oxobutanoic acid. L-Allothreonine + NADP+ <=> L-2-Amino-3-oxobutanoic acid + NADPH + H+ (R10851, EC 1.1.1.381). Catalysed by 3-hydroxy acid dehydrogenase / malonic semialdehyde reductase: ydfG (DM39_613).
* L-Threonine => 2-Oxobutanoate. L-Threonine <=> 2-Oxobutanoate + Ammonia (R00996, EC 4.3.1.19). Catalysed by threonine dehydratase: psdht, ilvA, eutB.
* L-Threonine => L-2-Amino-3-oxobutanoic acid. L-Threonine + NAD+ <=> L-2-Amino-3-oxobutanoic acid + NADH + H+ (R01465, EC 1.1.1.103). Catalysed by threonine 3-dehydrogenase: tdh (DM39_4992).
* L-Serine <=> D-Serine (R00589, EC 5.1.1.10). Catalysed by amino-acid racemase: DM39_2216.
* D-Serine <=> Pyruvate. D-Serine <=> Pyruvate + Ammonia (R00221, EC 4.3.1.18). Catalysed by D-serine dehydratase: DM39_2832.
* L-Serine => Phosphatidylserine. CDP-diacylglycerol + L-Serine <=> CMP + Phosphatidylserine (R01800, EC 2.7.8.8). Catalysed by CDP-diacylglycerol---serine O-phosphatidyltransferase: pssA (DM39_2361).
* L-Serine => L-Tryptophan. L-Serine + Indoleglycerol phosphate <=> L-Tryptophan + D-Glyceraldehyde 3-phosphate + H2O (R02722, EC 4.2.1.20). Catalysed by tryptophan synthase alpha chain: trpA (DM39_3960); tryptophan synthase beta chain: trpB (DM39_3962).
* D-Glycerate <=> Hydroxypyruvate. D-Glycerate + NAD+ <=> Hydroxypyruvate + NADH + H+ (R01388, EC 1.1.1.81). Catalysed by glyoxylate/hydroxypyruvate/2-ketogluconate reductase: ghrB (DM39_1697), DM39_942; glyoxylate/hydroxypyruvate reductase: DM39_3054.
* D-Glycerate <=> Hydroxypyruvate. D-Glycerate + NADP+ <=> Hydroxypyruvate + NADPH + H+ (R01392, EC 1.1.1.79, 1.1.1.81). Catalysed by glyoxylate/hydroxypyruvate/2-ketogluconate reductase: ghrB, DM39_942; glyoxylate/hydroxypyruvate reductase: DM39_3054.
* D-Glycerate => 2-Phospho-D-glycerate. D-Glycerate + ATP <=> 2-Phospho-D-glycerate + ADP (R08572, EC 2.7.1.165). Catalysed by glycerate 2-kinase: DM39_1896; glycerate 2-kinase: DM39_5586.
* 2-Phospho-D-glycerate <=> 3-Phospho-D-glycerate (R01518, EC 5.4.2.11). Catalysed by 2,3-bisphosphoglycerate-dependent phosphoglycerate mutase: gpmA (DM39_2948); 2,3-bisphosphoglycerate-dependent phosphoglycerate mutase: DM39_494.

Modules complete in this genome:
* Serine biosynthesis, glycerate-3P => serine (M00020)
* Threonine biosynthesis, aspartate => homoserine => threonine (M00018)
* Betaine biosynthesis, choline => betaine (M00555)
* Glycine cleavage system (M00621)
* Betaine degradation, bacteria, betaine => pyruvate (M00975)
* Ectoine degradation, ectoine => aspartate (M00919)
